Shigellosis - Salmonella enterica subsp. enterica serovar Heidelberg CFSAN002069
KEGG pathway senh05131
Organism: Salmonella enterica subsp. enterica serovar Heidelberg CFSAN002069 (Prokaryotes > Bacteria > Enterobacteria > Salmonella)
Derived from the reference map by orthology, which does not show that the pathway is active here.
Only part of this genome's gene assignments is listed here.
Class: Human Diseases > Infectious disease: bacterial

Shigellosis, or bacillary dysentery, is an intestinal infection caused by Shigella, a genus of enterobacteria. Shigella are potential food-borne pathogens that are capable of colonizing the intestinal epithelium by exploiting epithelial-cell functions and circumventing the host innate immune response. During basolateral entry into the host-cell cytoplasm, Shigella deliver a subset of effectors into the host cells through the type III secretion system. The effectors induce membrane ruffling through the stimulation of the Rac1-WAVE-Arp2/3 pathway, enabling bacterial entry into the epithelial cells. During multiplication within the cells, Shigella secrete another subset of effectors. VirG induces actin polymerization at one pole of the bacteria, allowing the bacteria to spread intracellularly and to infect adjacent cells. OspF, OspG and IpaH(9.8) downregulate the production of proinflammatory cytokines such as IL-8, helping bacteria circumvent the innate immune response.

## Interactions and regulation (reference wiring, genes placed by orthology)
  sopB activates 1-Phosphatidyl-1D-myo-inositol 5-phosphate.

## Genes
  CFSAN002069_22040: flagellin [K02406]
  CFSAN002069_08250: fimbrial protein StkA [K07345]
  CFSAN002069_09100: fimbrial protein BcfA [K07345]
  CFSAN002069_09225: fimbrial protein SthA [K07345]
  CFSAN002069_13840: long polar fimbrial protein LpfA [K07345]
  sopB (CFSAN002069_03565): inositol phosphate phosphatase SopB [K13085; EC 3.1.3.78]
  CFSAN002069_17860: pathogenicity island 1 effector protein SipA [K13284]
  CFSAN002069_17845: pathogenicity island 1 effector protein SipB [K13285]
  CFSAN002069_17855: cell invasion protein SipD [K13287]
